Pathway: Metabolic pathways - Photobacterium atrarenae (part 5 of 9)
KEGG pathway pate01100
Organism: Photobacterium atrarenae (Prokaryotes > Bacteria > other Gammaproteobacteria > Photobacterium)
Genes are placed on KEGG's reference pathway by orthology. The organism may not use every step.
Only part of this genome's gene assignments is listed here.

UDP-ManNAcA biosynthesis, UDP-GlcNAc => UDP-ManNAcA (module M01014, complete in this genome):
2. UDP-N-acetyl-D-mannosamine <=> UDP-N-acetyl-D-mannosaminouronate. UDP-N-acetyl-D-mannosamine + 2 NAD+ + H2O <=> UDP-N-acetyl-D-mannosaminouronate + 2 NADH + 2 H+ (R03317, EC 1.1.1.336). Catalysed by UDP-N-acetyl-D-mannosaminuronic acid dehydrogenase: wecC (NNL38_11605).

Reductive pentose phosphate cycle (Calvin cycle) (module M00165, partly present):
1. CO2 + D-Ribulose 1,5-bisphosphate <=> 3-Phospho-D-glycerate. Reaction R00024.
2. 3-Phospho-D-glycerate <=> 3-Phospho-D-glyceroyl phosphate. Reaction R01512 (NNL38_02275), as in step 4 of module M00003.
3. 3-Phospho-D-glyceroyl phosphate <=> D-Glyceraldehyde 3-phosphate. Reaction R01061 (NNL38_06890, gap), as in step 5 of module M00003.
4. D-Glyceraldehyde 3-phosphate <=> Glycerone phosphate. Reaction R01015 (tpiA), as in step 6 of module M00003.
5. D-Glyceraldehyde 3-phosphate + Glycerone phosphate <=> D-Fructose 1,6-bisphosphate. Reaction R01068 (fbaA), as in step 7 of module M00003.
6. D-Fructose 1,6-bisphosphate <=> D-Fructose 6-phosphate. Reaction R00762 (glpX, fbp), as in step 8 of module M00003.
7. D-Fructose 6-phosphate + D-Glyceraldehyde 3-phosphate <=> D-Erythrose 4-phosphate + D-Xylulose 5-phosphate. Reaction R01067 (tkt), as in step 8 of module M00004.
8. D-Erythrose 4-phosphate + Glycerone phosphate <=> Sedoheptulose 1,7-bisphosphate. Sedoheptulose 1,7-bisphosphate <=> Glycerone phosphate + D-Erythrose 4-phosphate (R01829, EC 4.1.2.13). Catalysed by fructose-bisphosphate aldolase, class II: fbaA.
9. From the product of step 7: D-Erythrose 4-phosphate + D-Fructose 6-phosphate <=> Sedoheptulose 7-phosphate + D-Glyceraldehyde 3-phosphate. Reaction R08575 (tal), as in step 7 of module M00004.
10. From the product of step 8: Sedoheptulose 1,7-bisphosphate <=> Sedoheptulose 7-phosphate. Reaction R01845.
11. Sedoheptulose 7-phosphate + D-Glyceraldehyde 3-phosphate <=> D-Ribose 5-phosphate + D-Xylulose 5-phosphate. Reaction R01641 (tkt), as in step 6 of module M00004.
12. D-Ribose 5-phosphate <=> D-Ribulose 5-phosphate. Reaction R01056 (rpiA), as in step 5 of module M00004.
13. From the product of step 11: D-Xylulose 5-phosphate <=> D-Ribulose 5-phosphate. Reaction R01529 (rpe), as in step 4 of module M00004.
14. D-Ribulose 5-phosphate <=> D-Ribulose 1,5-bisphosphate. ATP + D-Ribulose 5-phosphate <=> ADP + D-Ribulose 1,5-bisphosphate (R01523, EC 2.7.1.19). Catalysed by phosphoribulokinase: NNL38_01190.

Tetrahydrofolate biosynthesis, GTP => THF (module M00126, partly present):
1. GTP <=> Formamidopyrimidine nucleoside triphosphate. GTP + H2O <=> Formamidopyrimidine nucleoside triphosphate (R00428, EC 3.5.4.16). Catalysed by GTP cyclohydrolase IA: folE (NNL38_09005).
2. Formamidopyrimidine nucleoside triphosphate <=> 2,5-Diaminopyrimidine nucleoside triphosphate. Formamidopyrimidine nucleoside triphosphate + H2O <=> 2,5-Diaminopyrimidine nucleoside triphosphate + Formate (R05046, EC 3.5.4.16). Catalysed by GTP cyclohydrolase IA: folE.
3. 2,5-Diaminopyrimidine nucleoside triphosphate <=> 2,5-Diamino-6-(5'-triphosphoryl-3',4'-trihydroxy-2'-oxopentyl)-amino-4-oxopyrimidine (R05048, EC 3.5.4.16). Catalysed by GTP cyclohydrolase IA: folE.
4. 2,5-Diamino-6-(5'-triphosphoryl-3',4'-trihydroxy-2'-oxopentyl)-amino-4-oxopyrimidine <=> 7,8-Dihydroneopterin 3'-triphosphate. 7,8-Dihydroneopterin 3'-triphosphate + H2O <=> 2,5-Diamino-6-(5'-triphosphoryl-3',4'-trihydroxy-2'-oxopentyl)-amino-4-oxopyrimidine (R04639, EC 3.5.4.16). Catalysed by GTP cyclohydrolase IA: folE.
5. 7,8-Dihydroneopterin 3'-triphosphate <=> Dihydroneopterin phosphate. Reaction R04638.
6. Dihydroneopterin phosphate <=> 7,8-Dihydroneopterin. Reaction R04621.
7. 7,8-Dihydroneopterin <=> 6-(Hydroxymethyl)-7,8-dihydropterin. 7,8-Dihydroneopterin <=> Glycolaldehyde + 6-(Hydroxymethyl)-7,8-dihydropterin (R03504, EC 4.1.2.25). Catalysed by 7,8-dihydroneopterin aldolase/epimerase/oxygenase: folB (NNL38_13930).
8. 6-(Hydroxymethyl)-7,8-dihydropterin <=> 6-Hydroxymethyl-7,8-dihydropterin diphosphate. ATP + 6-(Hydroxymethyl)-7,8-dihydropterin <=> AMP + 6-Hydroxymethyl-7,8-dihydropterin diphosphate (R03503, EC 2.7.6.3). Catalysed by 2-amino-4-hydroxy-6-hydroxymethyldihydropteridine diphosphokinase: folK (NNL38_02000), folK (NNL38_13925).
9. From the product of step 7: 6-(Hydroxymethyl)-7,8-dihydropterin <=> Dihydropteroate. 6-(Hydroxymethyl)-7,8-dihydropterin + 4-Aminobenzoate <=> Dihydropteroate + H2O (R03066, EC 2.5.1.15). Catalysed by dihydropteroate synthase: folP (NNL38_13130), folP (NNL38_24675).
10. From the product of step 8: 6-Hydroxymethyl-7,8-dihydropterin diphosphate <=> Dihydropteroate. 6-Hydroxymethyl-7,8-dihydropterin diphosphate + 4-Aminobenzoate <=> Diphosphate + Dihydropteroate (R03067, EC 2.5.1.15). Catalysed by dihydropteroate synthase: folP.
11. Dihydropteroate <=> Dihydrofolate. ATP + Dihydropteroate + L-Glutamate <=> ADP + Orthophosphate + Dihydrofolate (R02237, EC 6.3.2.12, 6.3.2.17). Catalysed by dihydrofolate synthase / folylpolyglutamate synthase: folC (NNL38_11405).
12. Dihydrofolate <=> Tetrahydrofolate. Tetrahydrofolate + NAD+ <=> Dihydrofolate + NADH + H+ (R00936, EC 1.5.1.3). Catalysed by dihydrofolate reductase: folA (NNL38_14160). Alternatively: Tetrahydrofolate + NADP+ <=> Dihydrofolate + NADPH + H+ (R00939, EC 1.5.1.3). Catalysed by dihydrofolate reductase: folA.

Reductive citrate cycle (Arnon-Buchanan cycle) (module M00173, partly present):
1. Acetyl-CoA <=> Pyruvate. Reaction R01196 (NNL38_18935, NNL38_18940), as in the alternative to steps 1-3 of module M00307.
2. Pyruvate <=> Phosphoenolpyruvate. ATP + Pyruvate + H2O <=> AMP + Phosphoenolpyruvate + Orthophosphate (R00199, EC 2.7.9.2). Catalysed by pyruvate, water dikinase: ppsA (NNL38_06860).
3. Phosphoenolpyruvate <=> Oxaloacetate. Orthophosphate + Oxaloacetate <=> H2O + Phosphoenolpyruvate + CO2 (R00345, EC 4.1.1.31). Catalysed by phosphoenolpyruvate carboxylase: ppc (NNL38_01035).
4. Oxaloacetate <=> (S)-Malate. Reaction R00342 (mdh), as in step 10 of module M00009.
5. (S)-Malate <=> Fumarate. Reaction R01082 (NNL38_05535, NNL38_22895), as in step 9 of module M00009.
6. Fumarate <=> Succinate. Reaction R02164 (sdhA, NNL38_04465, sdhC, sdhD, frdA, NNL38_14845, frdC, frdD), as in step 8 of module M00009.
7. Succinate <=> Succinyl-CoA. Reaction R00405 (sucD, sucC), as in step 7 of module M00009.
8. Succinyl-CoA <=> 2-Oxoglutarate. Reaction R01197 (NNL38_18935, NNL38_18940), as in the alternative to steps 4-5 of module M00009.
9. 2-Oxoglutarate <=> Isocitrate. Reaction R00267 (icd), as in step 3 of module M00009.
10. Isocitrate <=> cis-Aconitate. Reaction R01900 (acnB), as in step 2 of module M00009.
11. cis-Aconitate <=> Citrate. Reaction R01325 (acnB), as in step 2 of module M00009.
12. Citrate <=> (3S)-Citryl-CoA. Reaction R01322.
13. (3S)-Citryl-CoA <=> Oxaloacetate + Acetyl-CoA. Reaction R00354.

Leucine degradation, leucine => acetoacetate + acetyl-CoA (module M00036, partly present):
1. L-Leucine <=> 4-Methyl-2-oxopentanoate. L-Leucine + 2-Oxoglutarate <=> 4-Methyl-2-oxopentanoate + L-Glutamate (R01090, EC 2.6.1.42). Catalysed by branched-chain amino acid aminotransferase: NNL38_15900.
2. 4-Methyl-2-oxopentanoate + Enzyme N6-(lipoyl)lysine => [Dihydrolipoyllysine-residue (2-methylpropanoyl)transferase] S-(3-methylbutanoyl)dihydrolipoyllysine. 4-Methyl-2-oxopentanoate + Thiamin diphosphate <=> 3-Methyl-1-hydroxybutyl-ThPP + CO2 (R07601, EC 1.2.4.4). Catalysed by 2-oxoisovalerate dehydrogenase E1 component subunit alpha: pdhA (NNL38_24235); 2-oxoisovalerate dehydrogenase E1 component subunit beta: NNL38_24240. Then: 3-Methyl-1-hydroxybutyl-ThPP + Enzyme N6-(lipoyl)lysine <=> [Dihydrolipoyllysine-residue (2-methylpropanoyl)transferase] S-(3-methylbutanoyl)dihydrolipoyllysine + Thiamin diphosphate (R07602, EC 1.2.4.4). Catalysed by 2-oxoisovalerate dehydrogenase E1 component subunit alpha: pdhA; 2-oxoisovalerate dehydrogenase E1 component subunit beta: NNL38_24240.
3. [Dihydrolipoyllysine-residue (2-methylpropanoyl)transferase] S-(3-methylbutanoyl)dihydrolipoyllysine <=> 3-Methylbutanoyl-CoA + Enzyme N6-(dihydrolipoyl)lysine. 3-Methylbutanoyl-CoA + Enzyme N6-(dihydrolipoyl)lysine <=> CoA + [Dihydrolipoyllysine-residue (2-methylpropanoyl)transferase] S-(3-methylbutanoyl)dihydrolipoyllysine (R04097, EC 2.3.1.168). Catalysed by 2-oxoisovalerate dehydrogenase E2 component (dihydrolipoyl transacylase): NNL38_24245.
4. Enzyme N6-(dihydrolipoyl)lysine <=> Enzyme N6-(lipoyl)lysine. Reaction R07618 (NNL38_01065, lpdA), as in step 6 of module M00009.
5. From the product of step 3: 3-Methylbutanoyl-CoA <=> 3-Methylcrotonyl-CoA. 3-Methylbutanoyl-CoA + FAD <=> 3-Methylcrotonyl-CoA + FADH2 (R04095, EC 1.3.8.4). Catalysed by isovaleryl-CoA dehydrogenase: NNL38_16140.
6. 3-Methylcrotonyl-CoA <=> 3-Methylglutaconyl-CoA. ATP + 3-Methylcrotonyl-CoA + HCO3- <=> ADP + Orthophosphate + 3-Methylglutaconyl-CoA (R04138, EC 6.4.1.4). Catalysed by 3-methylcrotonyl-CoA carboxylase beta subunit: NNL38_16145.
7. 3-Methylglutaconyl-CoA <=> (S)-3-Hydroxy-3-methylglutaryl-CoA. (S)-3-Hydroxy-3-methylglutaryl-CoA <=> 3-Methylglutaconyl-CoA + H2O (R02085, EC 4.2.1.18). Catalysed by methylglutaconyl-CoA hydratase: NNL38_16150.
8. (S)-3-Hydroxy-3-methylglutaryl-CoA <=> Acetoacetate. (S)-3-Hydroxy-3-methylglutaryl-CoA <=> Acetyl-CoA + Acetoacetate (R01360, EC 4.1.3.4). Catalysed by hydroxymethylglutaryl-CoA lyase: NNL38_16165.

Glycolysis (Embden-Meyerhof pathway), glucose => pyruvate (module M00001, partly present):
1. alpha-D-Glucose <=> alpha-D-Glucose 6-phosphate. Reaction R01786 or R02189 or R09085.
2. alpha-D-Glucose 6-phosphate <=> D-Fructose 6-phosphate. Reaction R13199 (pgi), as in step 9 of module M00004.
3. D-Fructose 6-phosphate <=> D-Fructose 1,6-bisphosphate. ATP + D-Fructose 6-phosphate <=> ADP + D-Fructose 1,6-bisphosphate (R00756, EC 2.7.1.11). Catalysed by 6-phosphofructokinase 1: pfkA (NNL38_00910).
4. D-Fructose 1,6-bisphosphate <=> Glycerone phosphate + D-Glyceraldehyde 3-phosphate. Reaction R01068 (fbaA), as in step 7 of module M00003.
5. Glycerone phosphate <=> D-Glyceraldehyde 3-phosphate. Reaction R01015 (tpiA), as in step 6 of module M00003.
6. D-Glyceraldehyde 3-phosphate <=> 3-Phospho-D-glyceroyl phosphate. Reaction R01061 (NNL38_06890, gap), as in step 5 of module M00003.
7. 3-Phospho-D-glyceroyl phosphate <=> 3-Phospho-D-glycerate. Reaction R01512 (NNL38_02275), as in step 4 of module M00003.
8. 3-Phospho-D-glycerate <=> 2-Phospho-D-glycerate. Reaction R01518 (gpmM), as in step 3 of module M00003.
9. 2-Phospho-D-glycerate <=> Phosphoenolpyruvate. Reaction R00658 (eno), as in step 2 of module M00003.
10. Phosphoenolpyruvate <=> Pyruvate. ATP + Pyruvate <=> ADP + Phosphoenolpyruvate (R00200, EC 2.7.1.40). Catalysed by pyruvate kinase: pyk (NNL38_05435), pykF (NNL38_14020).

Pimeloyl-ACP biosynthesis, BioC-BioH pathway, malonyl-ACP => pimeloyl-ACP (module M00572, partly present):
1. Malonyl-[acyl-carrier protein] <=> Malonyl-[acp] methyl ester. S-Adenosyl-L-methionine + Malonyl-[acyl-carrier protein] <=> S-Adenosyl-L-homocysteine + Malonyl-[acp] methyl ester (R09543, EC 2.1.1.197). Catalysed by malonyl-CoA O-methyltransferase: bioC (NNL38_05885).
2. Malonyl-[acp] methyl ester <=> 3-Ketoglutaryl-[acp] methyl ester. Malonyl-[acp] methyl ester + Malonyl-[acyl-carrier protein] <=> 3-Ketoglutaryl-[acp] methyl ester + CO2 + Acyl-carrier protein (R10115, EC 2.3.1.179, 2.3.1.41). Catalysed by 3-oxoacyl-[acyl-carrier-protein] synthase I: fabB, NNL38_17675; 3-oxoacyl-[acyl-carrier-protein] synthase II: fabF.
3. 3-Ketoglutaryl-[acp] methyl ester <=> 3-Hydroxyglutaryl-[acp] methyl ester. 3-Ketoglutaryl-[acp] methyl ester + NADPH + H+ <=> 3-Hydroxyglutaryl-[acp] methyl ester + NADP+ (R10116, EC 1.1.1.100). Catalysed by 3-oxoacyl-[acyl-carrier protein] reductase: fabG, NNL38_16100, NNL38_17665.
4. 3-Hydroxyglutaryl-[acp] methyl ester <=> Enoylglutaryl-[acp] methyl ester. 3-Hydroxyglutaryl-[acp] methyl ester <=> Enoylglutaryl-[acp] methyl ester + H2O (R10117, EC 4.2.1.59). Catalysed by 3-hydroxyacyl-[acyl-carrier-protein] dehydratase: fabZ.
5. Enoylglutaryl-[acp] methyl ester <=> Glutaryl-[acp] methyl ester. Reaction R10118.
6. Glutaryl-[acp] methyl ester <=> 3-Ketopimeloyl-[acp] methyl ester. Glutaryl-[acp] methyl ester + Malonyl-[acyl-carrier protein] <=> 3-Ketopimeloyl-[acp] methyl ester + CO2 + Acyl-carrier protein (R10119, EC 2.3.1.179, 2.3.1.41). Catalysed by 3-oxoacyl-[acyl-carrier-protein] synthase I: fabB, NNL38_17675; 3-oxoacyl-[acyl-carrier-protein] synthase II: fabF.
7. 3-Ketopimeloyl-[acp] methyl ester <=> 3-Hydroxypimeloyl-[acp] methyl ester. 3-Ketopimeloyl-[acp] methyl ester + NADPH + H+ <=> 3-Hydroxypimeloyl-[acp] methyl ester + NADP+ (R10120, EC 1.1.1.100). Catalysed by 3-oxoacyl-[acyl-carrier protein] reductase: fabG, NNL38_16100, NNL38_17665.
8. 3-Hydroxypimeloyl-[acp] methyl ester <=> Enoylpimeloyl-[acp] methyl ester. 3-Hydroxypimeloyl-[acp] methyl ester <=> Enoylpimeloyl-[acp] methyl ester + H2O (R10121, EC 4.2.1.59). Catalysed by 3-hydroxyacyl-[acyl-carrier-protein] dehydratase: fabZ.
9. Enoylpimeloyl-[acp] methyl ester <=> Pimeloyl-[acyl-carrier protein] methyl ester. Reaction R10122.
10. Pimeloyl-[acyl-carrier protein] methyl ester <=> Pimeloyl-[acyl-carrier protein]. Pimeloyl-[acyl-carrier protein] methyl ester + H2O <=> Pimeloyl-[acyl-carrier protein] + Methanol (R09725, EC 3.1.1.85). Catalysed by pimeloyl-[acyl-carrier protein] methyl ester esterase: bioH (NNL38_00600).

Ubiquinone biosynthesis, O2-independent, prokaryotes, chorismate (+ polyprenyl-PP) => ubiquinol (module M00989, partly present):
1. Chorismate <=> 4-Hydroxybenzoate. Reaction R01302 (NNL38_00510), as in step 1 of module M00117.
2. 4-Hydroxybenzoate + all-trans-Polyprenyl diphosphate <=> 4-Hydroxy-3-polyprenylbenzoate. Reaction R05000 (ubiA), as in step 2 of module M00117.
3. 4-Hydroxy-3-polyprenylbenzoate <=> 2-Polyprenylphenol. Reaction R04985 (ubiD, NNL38_14230), as in step 3 of module M00117.
4. 2-Polyprenylphenol <=> 2-Polyprenyl-6-hydroxyphenol. 2-Polyprenylphenol + Prephenate + Acceptor <=> 2-Polyprenyl-6-hydroxyphenol + Phenylpyruvate + CO2 + Reduced acceptor (R13439, EC 1.97.1.15). Catalysed by 2-(all-trans-polyprenyl)phenol 6-hydroxylase (prephenate) UbiU: NNL38_13055; 2-(all-trans-polyprenyl)phenol 6-hydroxylase (prephenate) UbiV: NNL38_13060.
5. 2-Polyprenyl-6-hydroxyphenol <=> 2-Polyprenyl-6-methoxyphenol. Reaction R08769 (ubiG), as in step 5 of module M00117.
6. 2-Polyprenyl-6-methoxyphenol <=> 2-Methoxy-6-all-trans-polyprenyl-1,4-benzoquinol. 2-Polyprenyl-6-methoxyphenol + Prephenate + Acceptor <=> 2-Methoxy-6-all-trans-polyprenyl-1,4-benzoquinol + Phenylpyruvate + CO2 + Reduced acceptor (R13440, EC 1.97.1.15). Catalysed by 2-(all-trans-polyprenyl)phenol 6-hydroxylase (prephenate) UbiU: NNL38_13055; 2-(all-trans-polyprenyl)phenol 6-hydroxylase (prephenate) UbiV: NNL38_13060.
7. 2-Methoxy-6-all-trans-polyprenyl-1,4-benzoquinol <=> 5-Methoxy-2-methyl-3-(all-trans-polyprenyl)benzene-1,4-diol. Reaction R09737 (ubiE), as in step 7 of module M00117.
8. 5-Methoxy-2-methyl-3-(all-trans-polyprenyl)benzene-1,4-diol <=> 3-Demethylubiquinol. 5-Methoxy-2-methyl-3-(all-trans-polyprenyl)benzene-1,4-diol + Prephenate + Acceptor <=> 3-Demethylubiquinol + Phenylpyruvate + CO2 + Reduced acceptor (R13441, EC 1.97.1.15). Catalysed by 2-(all-trans-polyprenyl)phenol 6-hydroxylase (prephenate) UbiU: NNL38_13055; 2-(all-trans-polyprenyl)phenol 6-hydroxylase (prephenate) UbiV: NNL38_13060.
9. 3-Demethylubiquinol <=> Ubiquinol. Reaction R12657 (ubiG), as in step 9 of module M00117.

Formaldehyde assimilation, serine pathway (module M00346, partly present):
1. Glycine <=> L-Serine. Reaction R00945 (NNL38_12375, NNL38_18175, NNL38_23245), as in step 1 of module M00140.
2. L-Serine <=> Hydroxypyruvate. L-Serine + Glyoxylate <=> Hydroxypyruvate + Glycine (R00588, EC 2.6.1.45). Catalysed by alanine-glyoxylate transaminase / serine-glyoxylate transaminase / serine-pyruvate transaminase: NNL38_01495, NNL38_19730.
3. Hydroxypyruvate <=> D-Glycerate. D-Glycerate + NAD+ <=> Hydroxypyruvate + NADH + H+ (R01388, EC 1.1.1.29). Catalysed by glycerate dehydrogenase: NNL38_14120.
4. D-Glycerate <=> 2-Phospho-D-glycerate. D-Glycerate + ATP <=> 2-Phospho-D-glycerate + ADP (R08572, EC 2.7.1.165). Catalysed by glycerate 2-kinase: NNL38_01930; glycerate 2-kinase: NNL38_21970.
5. 2-Phospho-D-glycerate <=> Phosphoenolpyruvate. Reaction R00658 (eno), as in step 2 of module M00003.
6. Phosphoenolpyruvate <=> Oxaloacetate. Reaction R00345 (ppc), as in step 3 of module M00173.
7. Oxaloacetate <=> (S)-Malate. Reaction R00342 (mdh), as in step 10 of module M00009.
8. (S)-Malate <=> L-Malyl-CoA. Reaction R01256.
9. L-Malyl-CoA <=> Glyoxylate. Reaction R00473.
10. Glyoxylate <=> Glycine. Reaction R00588 (NNL38_01495, NNL38_19730), as in step 2 of module M00346.

PreQ1 biosynthesis, GTP => 7-Aminomethyl-7-deazaguanine (module M00988, partly present):
1. GTP <=> Formamidopyrimidine nucleoside triphosphate. Reaction R00428 (folE), as in step 1 of module M00126.
2. Formamidopyrimidine nucleoside triphosphate <=> 2,5-Diaminopyrimidine nucleoside triphosphate. Reaction R05046 (folE), as in step 2 of module M00126.
3. 2,5-Diaminopyrimidine nucleoside triphosphate <=> 2,5-Diamino-6-(5'-triphosphoryl-3',4'-trihydroxy-2'-oxopentyl)-amino-4-oxopyrimidine. Reaction R05048 (folE), as in step 3 of module M00126.
4. 2,5-Diamino-6-(5'-triphosphoryl-3',4'-trihydroxy-2'-oxopentyl)-amino-4-oxopyrimidine <=> 7,8-Dihydroneopterin 3'-triphosphate. Reaction R04639 (folE), as in step 4 of module M00126.
5. 7,8-Dihydroneopterin 3'-triphosphate <=> 6-Carboxy-5,6,7,8-tetrahydropterin. Reaction R09959.
6. 6-Carboxy-5,6,7,8-tetrahydropterin <=> 7-Carboxy-7-carbaguanine. 6-Carboxy-5,6,7,8-tetrahydropterin <=> 7-Carboxy-7-carbaguanine + Ammonia (R10002, EC 4.3.99.3). Catalysed by 7-carboxy-7-deazaguanine synthase: queE (NNL38_05815).
7. 7-Carboxy-7-carbaguanine <=> 7-Cyano-7-carbaguanine. 2 ATP + Ammonia + 7-Carboxy-7-carbaguanine <=> 2 AMP + 2 Diphosphate + 7-Cyano-7-carbaguanine (R09978, EC 6.3.4.20). Catalysed by 7-cyano-7-deazaguanine synthase: queC (NNL38_04070).
8. 7-Cyano-7-carbaguanine <=> 7-Aminomethyl-7-carbaguanine. 7-Aminomethyl-7-carbaguanine + 2 NADP+ <=> 7-Cyano-7-carbaguanine + 2 NADPH + 2 H+ (R07605, EC 1.7.1.13). Catalysed by 7-cyano-7-deazaguanine reductase: queF (NNL38_02935).

Denitrification, nitrate => nitrogen (module M00529, partly present):
1. Nitrate <=> Nitrite. Reaction R00798 (NNL38_05020, napA, NNL38_12095), as in step 1 of module M00530.
Alternative to step 1: Nitrate <=> Nitrite. Reaction R03071 (napA), as in step 1 of module M00530.
2. Nitrite <=> Nitric oxide. Nitric oxide + H2O + Ferricytochrome c <=> Nitrite + Ferrocytochrome c + H+ (R00783, EC 1.7.2.1). Catalysed by nitrite reductase (NO-forming): nirK (NNL38_13975). Alternatively: Nitric oxide + H2O + Oxidized azurin <=> Nitrite + Reduced azurin + H+ (R00785, EC 1.7.2.1). Catalysed by nitrite reductase (NO-forming): nirK.
3. Nitric oxide <=> Nitrous oxide. 2 Nitric oxide + 2 Ferrocytochrome c + 2 H+ <=> Nitrous oxide + 2 Ferricytochrome c + H2O (R00294, EC 1.7.2.5). Catalysed by nitric oxide reductase subunit B: NNL38_18700.
4. Nitrous oxide <=> Nitrogen. Nitrogen + 2 Ferricytochrome c + H2O <=> Nitrous oxide + 2 Ferrocytochrome c + 2 H+ (R02804, EC 1.7.2.4). Catalysed by nitrous-oxide reductase: nosZ (NNL38_20740).

Betaine degradation, bacteria, betaine => pyruvate (module M00975, partly present):
1. Betaine <=> N,N-Dimethylglycine. Reaction R13016.
2. N,N-Dimethylglycine <=> Sarcosine. N,N-Dimethylglycine + 2 Oxidized ferredoxin + H2O <=> Sarcosine + Formaldehyde + 2 Reduced ferredoxin + 2 H+ (R13028, EC 1.5.7.3). Catalysed by N,N-dimethylglycine/sarcosine dehydrogenase: NNL38_21075; N,N-dimethylglycine/sarcosine dehydrogenase ferredoxin subunit: NNL38_21080.
3. Sarcosine <=> Glycine. Sarcosine + H2O + Oxygen <=> Glycine + Formaldehyde + Hydrogen peroxide (R00610, EC 1.5.3.1). Catalysed by sarcosine oxidase, subunit alpha: NNL38_18155; sarcosine oxidase, subunit beta: NNL38_18165; sarcosine oxidase, subunit delta: NNL38_18160; sarcosine oxidase, subunit gamma: NNL38_18150. Alternatively: Sarcosine + Tetrahydrofolate + Oxygen <=> Glycine + 5,10-Methylenetetrahydrofolate + Hydrogen peroxide (R12967, EC 1.5.3.24). Catalysed by sarcosine oxidase, subunit alpha: NNL38_18155; sarcosine oxidase, subunit beta: NNL38_18165; sarcosine oxidase, subunit delta: NNL38_18160; sarcosine oxidase, subunit gamma: NNL38_18150. Alternatively: Sarcosine + 2 Oxidized ferredoxin + H2O <=> Glycine + Formaldehyde + 2 Reduced ferredoxin + 2 H+ (R13029, EC 1.5.7.3). Catalysed by N,N-dimethylglycine/sarcosine dehydrogenase: NNL38_21075; N,N-dimethylglycine/sarcosine dehydrogenase ferredoxin subunit: NNL38_21080.
4. Glycine <=> L-Serine. Reaction R00945 (NNL38_12375, NNL38_18175, NNL38_23245), as in step 1 of module M00140.
5. L-Serine <=> Pyruvate. L-Serine <=> Pyruvate + Ammonia (R00220, EC 4.3.1.17, 4.3.1.19). Catalysed by L-serine dehydratase: NNL38_05515, NNL38_18170; threonine dehydratase: ilvA (NNL38_15910).

Pantothenate biosynthesis, valine/L-aspartate => pantothenate (module M00119, partly present):
1. L-Valine <=> 3-Methyl-2-oxobutanoic acid. Reaction R01214 (NNL38_15900), as in step 5 of module M00019.
2. 3-Methyl-2-oxobutanoic acid <=> 2-Dehydropantoate. 5,10-Methylenetetrahydrofolate + 3-Methyl-2-oxobutanoic acid + H2O <=> Tetrahydrofolate + 2-Dehydropantoate (R01226, EC 2.1.2.11). Catalysed by 3-methyl-2-oxobutanoate hydroxymethyltransferase: panB (NNL38_01995).
3. 2-Dehydropantoate <=> (R)-Pantoate. (R)-Pantoate + NADP+ <=> 2-Dehydropantoate + NADPH + H+ (R02472, EC 1.1.1.169). Catalysed by 2-dehydropantoate 2-reductase: panE (NNL38_12290).
4. New starting compound: L-Aspartate <=> beta-Alanine. L-Aspartate <=> beta-Alanine + CO2 (R00489, EC 4.1.1.11). Catalysed by aspartate 1-decarboxylase: panP (NNL38_06645).
5. (R)-Pantoate + beta-Alanine <=> Pantothenate. ATP + (R)-Pantoate + beta-Alanine <=> AMP + Diphosphate + Pantothenate (R02473, EC 6.3.2.1). Catalysed by pantoate--beta-alanine ligase: panC (NNL38_01990).

Purine degradation, xanthine => urea (module M00546, partly present):
1. Xanthine <=> Urate. Reaction R02103 (xdhA, xdhB), as in step 7 of module M00958.
2. Urate <=> 5-Hydroxyisourate. Reaction R02106 or R09514.
3. 5-Hydroxyisourate <=> 5-Hydroxy-2-oxo-4-ureido-2,5-dihydro-1H-imidazole-5-carboxylate. 5-Hydroxyisourate + H2O <=> 5-Hydroxy-2-oxo-4-ureido-2,5-dihydro-1H-imidazole-5-carboxylate (R06601, EC 3.5.2.17). Catalysed by 5-hydroxyisourate hydrolase: uraH (NNL38_22020).
4. 5-Hydroxy-2-oxo-4-ureido-2,5-dihydro-1H-imidazole-5-carboxylate <=> (S)-Allantoin. 5-Hydroxy-2-oxo-4-ureido-2,5-dihydro-1H-imidazole-5-carboxylate <=> (S)-Allantoin + CO2 (R06604, EC 4.1.1.97). Catalysed by 2-oxo-4-hydroxy-4-carboxy-5-ureidoimidazoline decarboxylase: uraD (NNL38_22030).
5. (S)-Allantoin <=> Allantoate. (S)-Allantoin + H2O <=> Allantoate (R02425, EC 3.5.2.5). Catalysed by allantoinase: puuE (NNL38_22025).
6. Allantoate <=> Urea. Allantoate + H2O <=> (S)-Ureidoglycolate + Urea (R02422, EC 3.5.3.4). Catalysed by allantoicase: alc (NNL38_22035).

Pyrimidine deoxyribonucleotide biosynthesis, UDP => dTTP (module M00938, partly present):
1. UDP <=> dUDP. Reaction R02018 (nrdA, NNL38_09215, nrdB), as in step 7 of module M00053.
2. dUDP <=> dUTP. Reaction R02331 (ndk), as in step 8 of module M00053.
3. dUTP <=> dUMP. Reaction R02100.
4. dUMP <=> dTMP. dUMP + 5,10-Methylenetetrahydrofolate <=> Dihydrofolate + dTMP (R02101, EC 2.1.1.45). Catalysed by thymidylate synthase: NNL38_13245.
5. dTMP <=> dTDP. ATP + dTMP <=> ADP + dTDP (R02094, EC 2.7.4.9). Catalysed by dTMP kinase: tmk (NNL38_10500).
6. dTDP <=> dTTP. ATP + dTDP <=> ADP + dTTP (R02093, EC 2.7.4.6). Catalysed by nucleoside-diphosphate kinase: ndk.

Ornithine biosynthesis, glutamate => ornithine (module M00028, partly present):
1. L-Glutamate <=> N-Acetyl-L-glutamate. Acetyl-CoA + L-Glutamate <=> CoA + N-Acetyl-L-glutamate (R00259, EC 2.3.1.1). Catalysed by argininosuccinate lyase / amino-acid N-acetyltransferase: argH; amino-acid N-acetyltransferase: argA (NNL38_02865).
2. N-Acetyl-L-glutamate <=> N-Acetyl-L-glutamate 5-phosphate. ATP + N-Acetyl-L-glutamate <=> ADP + N-Acetyl-L-glutamate 5-phosphate (R02649, EC 2.7.2.8). Catalysed by acetylglutamate kinase: argB (NNL38_01045).
3. N-Acetyl-L-glutamate 5-phosphate <=> N-Acetyl-L-glutamate 5-semialdehyde. N-Acetyl-L-glutamate 5-semialdehyde + Orthophosphate + NADP+ <=> N-Acetyl-L-glutamate 5-phosphate + NADPH + H+ (R03443, EC 1.2.1.38). Catalysed by N-acetyl-gamma-glutamyl-phosphate reductase: argC (NNL38_01040).
4. N-Acetyl-L-glutamate 5-semialdehyde <=> N-Acetylornithine. N-Acetylornithine + 2-Oxoglutarate <=> N-Acetyl-L-glutamate 5-semialdehyde + L-Glutamate (R02283, EC 2.6.1.11). Catalysed by acetylornithine/N-succinyldiaminopimelate aminotransferase: NNL38_01155.
5. N-Acetylornithine <=> L-Ornithine. Reaction R00669 or R02282.

Cysteine biosynthesis, methionine => cysteine (module M00609, partly present):
1. L-Methionine <=> S-Adenosyl-L-methionine. Orthophosphate + Diphosphate + S-Adenosyl-L-methionine <=> ATP + L-Methionine + H2O (R00177, EC 2.5.1.6). Catalysed by S-adenosylmethionine synthetase: metK (NNL38_02260).
2. S-Adenosyl-L-methionine <=> S-Adenosyl-L-homocysteine. Reaction R10404.
3. S-Adenosyl-L-homocysteine <=> S-Ribosyl-L-homocysteine. S-Adenosyl-L-homocysteine + H2O <=> S-Ribosyl-L-homocysteine + Adenine (R00194, EC 3.2.2.9). Catalysed by adenosylhomocysteine nucleosidase: mtnN (NNL38_13465).
4. S-Ribosyl-L-homocysteine <=> L-Homocysteine. S-Ribosyl-L-homocysteine <=> (S)-4,5-Dihydroxypentane-2,3-dione + L-Homocysteine (R01291, EC 4.4.1.21). Catalysed by S-ribosylhomocysteine lyase: luxS (NNL38_02665).
5. L-Homocysteine <=> L-Cystathionine. Reaction R10305.
6. L-Cystathionine <=> L-Cysteine. L-Cystathionine + H2O <=> L-Cysteine + Ammonia + 2-Oxobutanoate (R01001, EC 4.4.1.1). Catalysed by cystathionine gamma-lyase: NNL38_08190.

Arginine succinyltransferase pathway, arginine => glutamate (module M00879, partly present):
1. L-Arginine <=> N2-Succinyl-L-arginine. Succinyl-CoA + L-Arginine <=> CoA + N2-Succinyl-L-arginine (R00832, EC 2.3.1.109). Catalysed by arginine N-succinyltransferase: astA (NNL38_01160).
2. N2-Succinyl-L-arginine <=> N2-Succinyl-L-ornithine. N2-Succinyl-L-arginine + 2 H2O <=> N2-Succinyl-L-ornithine + CO2 + 2 Ammonia (R04189, EC 3.5.3.23). Catalysed by succinylarginine dihydrolase: astB (NNL38_22290).
3. N2-Succinyl-L-ornithine <=> N-Succinyl-L-glutamate 5-semialdehyde. Reaction R04217.
4. N-Succinyl-L-glutamate 5-semialdehyde <=> N-Succinyl-L-glutamate. N-Succinyl-L-glutamate 5-semialdehyde + NAD+ + H2O <=> N-Succinyl-L-glutamate + NADH + H+ (R05049, EC 1.2.1.71). Catalysed by succinylglutamic semialdehyde dehydrogenase: astD (NNL38_01165).
5. N-Succinyl-L-glutamate <=> L-Glutamate. N-Succinyl-L-glutamate + H2O <=> L-Glutamate + Succinate (R00411, EC 3.5.1.96). Catalysed by succinylglutamate desuccinylase: NNL38_09260.

Isoleucine biosynthesis, pyruvate => 2-oxobutanoate (module M00535, partly present):
1. Pyruvate <=> (R)-2-Methylmalate. Reaction R07399.
2. (R)-2-Methylmalate <=> 2-Methylmaleate. (R)-2-Methylmalate <=> 2-Methylmaleate + H2O (R03896, EC 4.2.1.35). Catalysed by 3-isopropylmalate/(R)-2-methylmalate dehydratase large subunit: leuC; 3-isopropylmalate/(R)-2-methylmalate dehydratase small subunit: leuD.
3. 2-Methylmaleate <=> D-erythro-3-Methylmalate. 2-Methylmaleate + H2O <=> D-erythro-3-Methylmalate (R03898, EC 4.2.1.35). Catalysed by 3-isopropylmalate/(R)-2-methylmalate dehydratase large subunit: leuC; 3-isopropylmalate/(R)-2-methylmalate dehydratase small subunit: leuD.
4. D-erythro-3-Methylmalate <=> 2-Oxobutanoate. 2-Oxobutanoate + CO2 + NADH + H+ <=> D-erythro-3-Methylmalate + NAD+ (R00994, EC 1.1.1.85). Catalysed by 3-isopropylmalate dehydrogenase: leuB.

GDP-D-Rha4N biosynthesis, Fru-6P => GDP-D-Rha4N (module M01006, partly present):
1. D-Fructose 6-phosphate <=> D-Mannose 6-phosphate. Reaction R00772.
2. D-Mannose 6-phosphate <=> D-Mannose 1-phosphate (R01818, EC 5.4.2.8). Catalysed by phosphomannomutase: NNL38_17995, NNL38_22295.
3. D-Mannose 1-phosphate <=> GDP-mannose. GTP + D-Mannose 1-phosphate <=> Diphosphate + GDP-mannose (R00885, EC 2.7.7.13). Catalysed by mannose-1-phosphate guanylyltransferase: NNL38_17990.
4. GDP-mannose <=> GDP-4-dehydro-6-deoxy-D-mannose. Reaction R00888 (gmd), as in step 1 of module M01016.
5. GDP-4-dehydro-6-deoxy-D-mannose <=> GDP-4-amino-4,6-dideoxy-alpha-D-mannose. Reaction R10460.

Polyamine biosynthesis, arginine => agmatine => putrescine => spermidine (module M00133, partly present):
1. L-Arginine <=> Agmatine. L-Arginine <=> Agmatine + CO2 (R00566, EC 4.1.1.19). Catalysed by arginine decarboxylase: speA (NNL38_10320).
2. Agmatine <=> Putrescine. Agmatine + H2O <=> Putrescine + Urea (R01157, EC 3.5.3.11). Catalysed by agmatinase: speB (NNL38_10325).
3. New starting compound: S-Adenosyl-L-methionine <=> S-Adenosylmethioninamine. Reaction R00178.
4. S-Adenosylmethioninamine + Putrescine <=> Spermidine. Reaction R01920.

Acylglycerol degradation (module M00098, partly present):
1. Triacylglycerol <=> 1,2-Diacyl-sn-glycerol. Triacylglycerol + H2O <=> 1,2-Diacyl-sn-glycerol + Fatty acid (R02250, EC 3.1.1.3). Catalysed by triacylglycerol lipase: NNL38_16765.
